mevalonate pathway III (archaea) in an organism or community that the file does not name
Subsystem of Mada106 (Talon-Jost/SynCom), a genome-scale metabolic model of an organism or community that the file does not name. It holds 4 reactions and 7 genes.

1. Acetyl-CoA:acetyl-CoA C-acetyltransferase, EC 2.3.1.16, 2.3.1.9
   2 Acetyl-CoA ⇌ CoA + Acetoacetyl-CoA  (cytosol)
   Genes: gnl_DSMZ_unitig_0_quiver_consensus_106268_105099 or gnl_DSMZ_unitig_0_quiver_consensus_1413812_1412655 or gnl_DSMZ_unitig_0_quiver_consensus_1456255_1457439 or gnl_DSMZ_unitig_0_quiver_consensus_39862_41064 or gnl_DSMZ_unitig_0_quiver_consensus_507328_508515

2. Isopentenyl-diphosphate delta3-delta2-isomerase, EC 5.3.3.2
   Isopentenyldiphosphate ⇌ DMAPP  (cytosol)

3. butanoyl-CoA:acetyl-CoA C-butanoyltransferase, EC 2.3.1.9, 2.3.1.16
   Acetyl-CoA + Butyryl-CoA ⇌ CoA + 3-Oxohexanoyl-CoA  (cytosol)
   Genes: gnl_DSMZ_unitig_0_quiver_consensus_1456255_1457514 or gnl_DSMZ_unitig_0_quiver_consensus_2229361_2230407

4. Isopentenyl phosphate isomerase, EC 5.3.3.2
   Isopentenyl phosphate ⇌ DMAP  (cytosol)